A KEGG organism pathway
Organism: Glaesserella parasuis KL0318 (Prokaryotes > Bacteria > other Gammaproteobacteria > Glaesserella)
Projected from a reference pathway through KEGG orthologs, so not all of it need apply to this organism.

Reaction sequence 1:
(1) UDP => dUDP. dUDP + Thioredoxin disulfide + H2O <=> Thioredoxin + UDP (R02018, EC 1.17.4.1). Catalysed by ribonucleoside-diphosphate reductase alpha chain: JT17_05345; ribonucleoside-diphosphate reductase beta chain: JT17_05350.
(2) dUDP <=> dUTP. ATP + dUDP <=> ADP + dUTP (R02331, EC 2.7.4.6). Catalysed by nucleoside-diphosphate kinase: JT17_02845.
(3) dUTP => dUMP. dUTP + H2O <=> dUMP + Diphosphate (R02100, EC 3.6.1.23). Catalysed by dUTP diphosphatase: JT17_04950.
(4) dUMP => dTMP. dUMP + 5,10-Methylenetetrahydrofolate <=> Dihydrofolate + dTMP (R02101, EC 2.1.1.45). Catalysed by thymidylate synthase: JT17_06195.
(5) dTMP => dTDP. ATP + dTMP <=> ADP + dTDP (R02094, EC 2.7.4.9). Catalysed by dTMP kinase: JT17_08140.
(6) dTDP <=> dTTP. ATP + dTDP <=> ADP + dTTP (R02093, EC 2.7.4.6). Catalysed by nucleoside-diphosphate kinase: JT17_02845.

Reaction sequence 2:
(1) UMP <=> UDP. ATP + UMP <=> ADP + UDP (R00158, EC 2.7.4.22). Catalysed by uridylate kinase: JT17_02925.
(2) UDP <=> UTP. ATP + UDP <=> ADP + UTP (R00156, EC 2.7.4.6). Catalysed by nucleoside-diphosphate kinase: JT17_02845.
(3) UTP => CTP. ATP + UTP + Ammonia <=> ADP + Orthophosphate + CTP (R00571, EC 6.3.4.2). Catalysed by CTP synthase: pyrG (JT17_09530). Alternatively: ATP + UTP + L-Glutamine + H2O <=> ADP + Orthophosphate + CTP + L-Glutamate (R00573, EC 6.3.4.2). Catalysed by CTP synthase: pyrG.
(4) CTP <=> CDP. ATP + CDP <=> ADP + CTP (R00570, EC 2.7.4.6). Catalysed by nucleoside-diphosphate kinase: JT17_02845.

Reaction sequence 3:
(1) ADP => dADP. dADP + Thioredoxin disulfide + H2O <=> Thioredoxin + ADP (R02017, EC 1.17.4.1). Catalysed by ribonucleoside-diphosphate reductase alpha chain: JT17_05345; ribonucleoside-diphosphate reductase beta chain: JT17_05350.
(2) dADP => dATP. ATP + dADP <=> ADP + dATP (R01137, EC 2.7.4.6). Catalysed by nucleoside-diphosphate kinase: JT17_02845.
(3) New starting compound: GDP => dGDP. dGDP + Thioredoxin disulfide + H2O <=> GDP + Thioredoxin (R02019, EC 1.17.4.1). Catalysed by ribonucleoside-diphosphate reductase alpha chain: JT17_05345; ribonucleoside-diphosphate reductase beta chain: JT17_05350.
(4) dGDP => dGTP. ATP + dGDP <=> ADP + dGTP (R01857, EC 2.7.4.6). Catalysed by nucleoside-diphosphate kinase: JT17_02845.
(5) New starting compound: CDP => dCDP. dCDP + Thioredoxin disulfide + H2O <=> Thioredoxin + CDP (R02024, EC 1.17.4.1). Catalysed by ribonucleoside-diphosphate reductase alpha chain: JT17_05345; ribonucleoside-diphosphate reductase beta chain: JT17_05350.
(6) dCDP <=> dCTP. ATP + dCDP <=> ADP + dCTP (R02326, EC 2.7.4.6). Catalysed by nucleoside-diphosphate kinase: JT17_02845.
(7) New starting compound: UDP => dUDP. Reaction R02018 (JT17_05345, JT17_05350), as in step 1 of reaction sequence 1.
(8) dUDP <=> dUTP. Reaction R02331 (JT17_02845), as in step 2 of reaction sequence 1.

Reaction sequence 4 (genes listed for only part of it):
(1) L-Glutamine => Carbamoyl phosphate. 2 ATP + L-Glutamine + HCO3- + H2O <=> 2 ADP + Orthophosphate + L-Glutamate + Carbamoyl phosphate (R00575, EC 6.3.5.5). Catalysed by carbamoyl-phosphate synthase large subunit: carB (JT17_05440); carbamoyl-phosphate synthase small subunit: JT17_05435.
(2) Carbamoyl phosphate => N-Carbamoyl-L-aspartate. Reaction R01397. No gene is listed for this step.
(3) N-Carbamoyl-L-aspartate <=> (S)-Dihydroorotate. Reaction R01993. No gene is listed for this step.
(4) (S)-Dihydroorotate <=> Orotate. (S)-Dihydroorotate + Quinone <=> Orotate + Hydroquinone (R01868, EC 1.3.5.2). Catalysed by dihydroorotate dehydrogenase: JT17_04980.
(5) Orotate + 5-Phospho-alpha-D-ribose 1-diphosphate <=> Orotidine 5'-phosphate. Orotidine 5'-phosphate + Diphosphate <=> Orotate + 5-Phospho-alpha-D-ribose 1-diphosphate (R01870, EC 2.4.2.10). Catalysed by orotate phosphoribosyltransferase: pyrE (JT17_10930).
(6) Orotidine 5'-phosphate => UMP. Orotidine 5'-phosphate <=> UMP + CO2 (R00965, EC 4.1.1.23). Catalysed by orotidine-5'-phosphate decarboxylase: JT17_01350.

Further reactions:
  3-Oxopropanoate => 3-Hydroxypropanoate. 3-Hydroxypropanoate + NADP+ <=> 3-Oxopropanoate + NADPH + H+ (R09289, EC 1.1.1.-). Catalysed by 3-hydroxy acid dehydrogenase / malonic semialdehyde reductase: JT17_06595.
  Uracil => UMP. UMP + Diphosphate <=> Uracil + 5-Phospho-alpha-D-ribose 1-diphosphate (R00966, EC 2.4.2.9). Catalysed by uracil phosphoribosyltransferase: upp (JT17_10800).
  UMP => Uridine. UMP + H2O <=> Uridine + Orthophosphate (R00963, EC 3.1.3.5, 3.1.3.-). Catalysed by 5'/3'-nucleotidase: surE (JT17_08105); pyrimidine 5'-nucleotidase: JT17_04620; 5'-nucleotidase / UDP-sugar diphosphatase: ushA (JT17_01230).
  Uridine => UMP. ATP + Uridine <=> ADP + UMP (R00964, EC 2.7.1.48). Catalysed by uridine kinase: JT17_11515.
  Uracil <=> Pseudouridine 5'-phosphate. Uracil + D-Ribose 5-phosphate <=> Pseudouridine 5'-phosphate + H2O (R01055, EC 4.2.1.70). Catalysed by pseudouridylate synthase: JT17_09180.
  Uridine => UMP. UTP + Uridine <=> UDP + UMP (R00967). Catalysed by uridine kinase: JT17_11515.
  Uridine => UMP. GTP + Uridine <=> GDP + UMP (R00968, EC 2.7.1.48). Catalysed by uridine kinase: JT17_11515.
  Uridine => UMP. ITP + Uridine <=> IDP + UMP (R00970). Catalysed by uridine kinase: JT17_11515.
  Uridine <=> Uracil. Uridine + Orthophosphate <=> Uracil + alpha-D-Ribose 1-phosphate (R01876, EC 2.4.2.3). Catalysed by uridine phosphorylase: JT17_05885.
  Uridine => UMP. dGTP + Uridine <=> dGDP + UMP (R01880). Catalysed by uridine kinase: JT17_11515.
  Uridine => UMP. dTTP + Uridine <=> dTDP + UMP (R02097). Catalysed by uridine kinase: JT17_11515.
  Uridine => UMP. dCTP + Uridine <=> dCDP + UMP (R02327). Catalysed by uridine kinase: JT17_11515.
  Uridine => UMP. dUTP + Uridine <=> dUDP + UMP (R02332). Catalysed by uridine kinase: JT17_11515.
  dUMP => dUDP. ATP + dUMP <=> ADP + dUDP (R02098, EC 2.7.4.9). Catalysed by dTMP kinase: JT17_08140.
  dUMP => Deoxyuridine. dUMP + H2O <=> Deoxyuridine + Orthophosphate (R02102, EC 3.1.3.5, 3.1.3.-). Catalysed by 5'/3'-nucleotidase: surE; pyrimidine 5'-nucleotidase: JT17_04620; 5'-nucleotidase / UDP-sugar diphosphatase: ushA.
  Deoxyuridine => dUMP. ATP + Deoxyuridine <=> ADP + dUMP (R02099, EC 2.7.1.21). Catalysed by thymidine kinase: JT17_02700.
  Deoxyuridine <=> Uracil. Deoxyuridine + Orthophosphate <=> Uracil + 2-Deoxy-D-ribose 1-phosphate (R02484, EC 2.4.2.3). Catalysed by uridine phosphorylase: JT17_05885.
  dTMP => Thymidine. dTMP + H2O <=> Thymidine + Orthophosphate (R01569, EC 3.1.3.5, 3.1.3.-). Catalysed by 5'/3'-nucleotidase: surE; pyrimidine 5'-nucleotidase: JT17_04620; 5'-nucleotidase / UDP-sugar diphosphatase: ushA.
  Thymidine => dTMP. ATP + Thymidine <=> ADP + dTMP (R01567, EC 2.7.1.21). Catalysed by thymidine kinase: JT17_02700.
  dTTP => dTMP. dTTP + H2O <=> dTMP + Diphosphate (R11323, EC 3.6.1.9). Catalysed by nucleoside triphosphate diphosphatase: JT17_01885.
  UTP => UMP. UTP + H2O <=> UMP + Diphosphate (R00662, EC 3.6.1.9). Catalysed by nucleoside triphosphate diphosphatase: JT17_01885.
  UTP => dUTP. UTP + Formate <=> dUTP + CO2 + H2O (R11635, EC 1.1.98.6). Catalysed by ribonucleoside-triphosphate reductase (formate): JT17_08935.
  CTP => CMP. CTP + H2O <=> CMP + Diphosphate (R00515, EC 3.6.1.9). Catalysed by nucleoside triphosphate diphosphatase: JT17_01885.
  Cytidine => CMP. ATP + Cytidine <=> ADP + CMP (R00513, EC 2.7.1.48). Catalysed by uridine kinase: JT17_11515.
  CMP => Cytidine. CMP + H2O <=> Cytidine + Orthophosphate (R00511, EC 3.1.3.5, 3.1.3.-). Catalysed by 5'/3'-nucleotidase: surE; pyrimidine 5'-nucleotidase: JT17_04620; 5'-nucleotidase / UDP-sugar diphosphatase: ushA.
  Cytidine => CMP. UTP + Cytidine <=> UDP + CMP (R00516). Catalysed by uridine kinase: JT17_11515.
  CMP <=> CDP. ATP + CMP <=> ADP + CDP (R00512, EC 2.7.4.25). Catalysed by CMP/dCMP kinase: JT17_01325.
  dCMP => Deoxycytidine. dCMP + H2O <=> Deoxycytidine + Orthophosphate (R01664, EC 3.1.3.5, 3.1.3.-). Catalysed by 5'/3'-nucleotidase: surE; pyrimidine 5'-nucleotidase: JT17_04620; 5'-nucleotidase / UDP-sugar diphosphatase: ushA.
  dCMP <=> dCDP. ATP + dCMP <=> ADP + dCDP (R01665, EC 2.7.4.25). Catalysed by CMP/dCMP kinase: JT17_01325.
  2'-Deoxy-5-hydroxymethylcytidine-5'-diphosphate => 2'-Deoxy-5-hydroxymethylcytidine-5'-triphosphate. 2'-Deoxy-5-hydroxymethylcytidine-5'-diphosphate + ATP <=> 2'-Deoxy-5-hydroxymethylcytidine-5'-triphosphate + ADP (R00139, EC 2.7.4.6). Catalysed by nucleoside-diphosphate kinase: JT17_02845.
  Deoxycytidine => Deoxyuridine. Deoxycytidine + H2O <=> Deoxyuridine + Ammonia (R02485, EC 3.5.4.5). Catalysed by cytidine deaminase: JT17_07120.
  dCTP => dUTP. dCTP + H2O <=> dUTP + Ammonia (R02325, EC 3.5.4.13). Catalysed by dCTP deaminase: JT17_11510.
  Cytidine => CMP. GTP + Cytidine <=> GDP + CMP (R00517, EC 2.7.1.48). Catalysed by uridine kinase: JT17_11515.
  Cytidine => CMP. dATP + Cytidine <=> dADP + CMP (R01548). Catalysed by uridine kinase: JT17_11515.
  Cytidine => Uridine. Cytidine + H2O <=> Uridine + Ammonia (R01878, EC 3.5.4.5). Catalysed by cytidine deaminase: JT17_07120.
  Cytidine => CMP. dGTP + Cytidine <=> dGDP + CMP (R02091). Catalysed by uridine kinase: JT17_11515.
  Cytidine => CMP. dCTP + Cytidine <=> dCDP + CMP (R02371). Catalysed by uridine kinase: JT17_11515.
  Cytidine => CMP. dUTP + Cytidine <=> dUDP + CMP (R02372). Catalysed by uridine kinase: JT17_11515.
  CTP => dCTP. CTP + Formate <=> dCTP + CO2 + H2O (R11636, EC 1.1.98.6). Catalysed by ribonucleoside-triphosphate reductase (formate): JT17_08935.
  3'-UMP => Uridine. 3'-UMP + H2O <=> Uridine + Orthophosphate (R01877, EC 3.1.3.6). Catalysed by 5'/3'-nucleotidase: surE.
  3'-CMP => Cytidine. 3'-CMP + H2O <=> Cytidine + Orthophosphate (R02370, EC 3.1.3.6). Catalysed by 5'/3'-nucleotidase: surE.

Compounds on the reference map, across all species:
UDP; DNA; RNA; CMP; CTP; L-Glutamine; UTP; Urea; beta-Alanine; UMP; Uracil; CDP; 5-Phospho-alpha-D-ribose 1-diphosphate; Carbamoyl phosphate; Thymine; Thymidine; 3-Oxopropanoate; dCMP; Orotate; Uridine; (S)-Dihydroorotate; dTDP; dTMP; dUMP; Cytosine; Malonate; 5,6-Dihydrouracil; N-Carbamoyl-L-aspartate; dCTP; dTTP; dUTP; Cytidine; Deoxyuridine; 2-Deoxy-D-ribose 1-phosphate; dCDP; Barbiturate; Deoxycytidine; 3',5'-Cyclic CMP; 3-Hydroxypropanoate; Orotidine 5'-phosphate; Pseudouridine 5'-phosphate; (R)-3-Amino-2-methylpropanoate; dUDP; 3'-UMP; Carbamate; Pseudouridine; Methylmalonate; 2',3'-Cyclic CMP; 2',3'-Cyclic UMP; 5-Methylcytosine; 3-Ureidopropionate; 5-Hydroxymethyldeoxycytidylate; 5-Methylbarbiturate; 3'-CMP; P1,P4-Bis(5'-uridyl) tetraphosphate; 2'-Deoxy-5-hydroxymethylcytidine-5'-diphosphate; 2'-Deoxy-5-hydroxymethylcytidine-5'-triphosphate; 3-Oxo-3-ureidopropanoate; (Z)-3-Ureidoacrylate peracid; (Z)-3-Peroxyaminoacrylate; Aminoacrylate; Ureidoacrylate; 3-Oxo-3-ureidoisobutyrate; (R)-5,6-Dihydrothymine; (R)-3-Ureidoisobutyrate; 3',5'-Cyclic UMP

The pathway described above: Pyrimidine metabolism - Glaesserella parasuis KL0318
KEGG pathway hpak00240
Class: Metabolism > Nucleotide metabolism

Modules complete in this genome:
  Pyrimidine ribonucleotide biosynthesis, UMP => UDP/UTP,CDP/CTP (M00052)
  Deoxyribonucleotide biosynthesis, ADP/GDP/CDP/UDP => dATP/dGTP/dCTP/dUTP (M00053)
  Pyrimidine deoxyribonucleotide biosynthesis, UDP => dTTP (M00938)

Related pathways:
  Pentose phosphate pathway; Arginine biosynthesis; Alanine, aspartate and glutamate metabolism; Valine, leucine and isoleucine degradation; beta-Alanine metabolism
